Pathway: 2-Oxocarboxylic acid metabolism - Cupriavidus cauae
KEGG pathway ccax01210
Organism: Cupriavidus cauae (Prokaryotes > Bacteria > Betaproteobacteria > Cupriavidus)
Projected from a reference pathway through KEGG orthologs, so not all of it need apply to this organism.
Class: Pathway map

2-Oxocarboxylic acids, also called 2-oxo acids and alpha-keto acids, are the most elementary set of metabolites that includes pyruvate (2-oxopropanoate), 2-oxobutanoate, oxaloacetate (2-oxosuccinate) and 2-oxoglutarate. This diagram illustrates the architecture of chain extension and modification reaction modules for 2-oxocarboxylic acids. The chain extension module RM001 is a tricarboxylic pathway where acetyl-CoA derived carbon is used to extend the chain length by one. The chain modification modules RM002 (including RM032) and RM033, together with a reductive amination step (RC00006 or RC00036), generate basic and branched-chain amino acids, respectively. The modification module RM030 is used in the biosynthesis of glucosinolates, a class of plant secondary metabolites, for conversion to oxime followed by addition of thio-glucose moiety. Furthermore, the chain extension from 2-oxoadipate to 2-oxosuberate is followed by coenzyme B biosynthesis in methonogenic archaea.

Valine/isoleucine biosynthesis, pyruvate => valine / 2-oxobutanoate => isoleucine (module M00019, complete in this genome):
1) Pyruvate => (S)-2-Acetolactate. (S)-2-Acetolactate + CO2 <=> 2 Pyruvate (R00226, EC 2.2.1.6). Catalysed by acetolactate synthase I/II/III large subunit: KZ686_08530, KZ686_16625, KZ686_18465, KZ686_19470; acetolactate synthase I/III small subunit: ilvN (KZ686_08535).
2) (S)-2-Acetolactate <=> 3-Hydroxy-3-methyl-2-oxobutanoic acid (R05071, EC 1.1.1.86). Catalysed by ketol-acid reductoisomerase: ilvC (KZ686_08540).
3) 3-Hydroxy-3-methyl-2-oxobutanoic acid => (R)-2,3-Dihydroxy-3-methylbutanoate. (R)-2,3-Dihydroxy-3-methylbutanoate + NADP+ <=> 3-Hydroxy-3-methyl-2-oxobutanoic acid + NADPH + H+ (R04440, EC 1.1.1.86). Catalysed by ketol-acid reductoisomerase: ilvC.
- Alternative to steps 2-3: (S)-2-Acetolactate => (R)-2,3-Dihydroxy-3-methylbutanoate. (R)-2,3-Dihydroxy-3-methylbutanoate + NADP+ <=> (S)-2-Acetolactate + NADPH + H+ (R04439, EC 1.1.1.86). Catalysed by ketol-acid reductoisomerase: ilvC.
4) (R)-2,3-Dihydroxy-3-methylbutanoate => 3-Methyl-2-oxobutanoic acid. (R)-2,3-Dihydroxy-3-methylbutanoate <=> 3-Methyl-2-oxobutanoic acid + H2O (R04441, EC 4.2.1.9). Catalysed by dihydroxy-acid dehydratase: ilvD (KZ686_06335).
5) 3-Methyl-2-oxobutanoic acid <=> L-Valine. L-Valine + 2-Oxoglutarate <=> 3-Methyl-2-oxobutanoic acid + L-Glutamate (R01214, EC 2.6.1.42). Catalysed by branched-chain amino acid aminotransferase: KZ686_15355.
6) New starting compound: 2-Oxobutanoate => (S)-2-Aceto-2-hydroxybutanoate. Pyruvate + 2-Oxobutanoate <=> (S)-2-Aceto-2-hydroxybutanoate + CO2 (R08648, EC 2.2.1.6). Catalysed by acetolactate synthase I/II/III large subunit: KZ686_08530, KZ686_16625, KZ686_18465, KZ686_19470; acetolactate synthase I/III small subunit: ilvN.
7) (S)-2-Aceto-2-hydroxybutanoate <=> (R)-3-Hydroxy-3-methyl-2-oxopentanoate (R05069, EC 1.1.1.86). Catalysed by ketol-acid reductoisomerase: ilvC.
8) (R)-3-Hydroxy-3-methyl-2-oxopentanoate => (R)-2,3-Dihydroxy-3-methylpentanoate. (R)-2,3-Dihydroxy-3-methylpentanoate + NADP+ <=> (R)-3-Hydroxy-3-methyl-2-oxopentanoate + NADPH + H+ (R05068, EC 1.1.1.86). Catalysed by ketol-acid reductoisomerase: ilvC.
9) (R)-2,3-Dihydroxy-3-methylpentanoate => (S)-3-Methyl-2-oxopentanoic acid. (R)-2,3-Dihydroxy-3-methylpentanoate <=> (S)-3-Methyl-2-oxopentanoic acid + H2O (R05070, EC 4.2.1.9). Catalysed by dihydroxy-acid dehydratase: ilvD.
10) (S)-3-Methyl-2-oxopentanoic acid <=> L-Isoleucine. L-Isoleucine + 2-Oxoglutarate <=> (S)-3-Methyl-2-oxopentanoic acid + L-Glutamate (R02199, EC 2.6.1.42). Catalysed by branched-chain amino acid aminotransferase: KZ686_15355.

Citrate cycle, first carbon oxidation, oxaloacetate => 2-oxoglutarate (module M00010, complete in this genome):
1) Oxaloacetate + Acetyl-CoA => Citrate. Citrate + CoA <=> Acetyl-CoA + H2O + Oxaloacetate (R00351, EC 2.3.3.1, 2.3.3.5). Catalysed by citrate synthase: gltA (KZ686_14250), KZ686_15965, KZ686_17105; 2-methylcitrate synthase: prpC (KZ686_11920).
2) Citrate => Isocitrate. Citrate <=> cis-Aconitate + H2O (R01325, EC 4.2.1.3). Catalysed by aconitate hydratase: acnA (KZ686_14310); aconitate hydratase 2 / 2-methylisocitrate dehydratase: acnB (KZ686_21025). Then: Isocitrate <=> cis-Aconitate + H2O (R01900, EC 4.2.1.3). Catalysed by aconitate hydratase: acnA; aconitate hydratase 2 / 2-methylisocitrate dehydratase: acnB. Alternatively: Citrate <=> Isocitrate (R01324, EC 4.2.1.3). Catalysed by aconitate hydratase: acnA; aconitate hydratase 2 / 2-methylisocitrate dehydratase: acnB.
3) Isocitrate => 2-Oxoglutarate. Isocitrate + NADP+ <=> Oxalosuccinate + NADPH + H+ (R01899, EC 1.1.1.42). Catalysed by isocitrate dehydrogenase: icd (KZ686_00530). Then: Oxalosuccinate <=> 2-Oxoglutarate + CO2 (R00268, EC 1.1.1.42). Catalysed by isocitrate dehydrogenase: icd. Alternatively: Isocitrate + NADP+ <=> 2-Oxoglutarate + CO2 + NADPH + H+ (R00267, EC 1.1.1.42). Catalysed by isocitrate dehydrogenase: icd. Alternatively: Isocitrate + NAD+ <=> 2-Oxoglutarate + CO2 + NADH + H+ (R00709, EC 1.1.1.41). Catalysed by isocitrate dehydrogenase (NAD+): KZ686_17120.

Ornithine biosynthesis, glutamate => ornithine (module M00028, complete in this genome):
1) L-Glutamate => N-Acetyl-L-glutamate. Acetyl-CoA + L-Glutamate <=> CoA + N-Acetyl-L-glutamate (R00259, EC 2.3.1.1). Catalysed by glutamate N-acetyltransferase / amino-acid N-acetyltransferase: argJ (KZ686_01315); amino-acid N-acetyltransferase: argA (KZ686_13065).
2) N-Acetyl-L-glutamate => N-Acetyl-L-glutamate 5-phosphate. ATP + N-Acetyl-L-glutamate <=> ADP + N-Acetyl-L-glutamate 5-phosphate (R02649, EC 2.7.2.8). Catalysed by acetylglutamate kinase: argB (KZ686_04575).
3) N-Acetyl-L-glutamate 5-phosphate => N-Acetyl-L-glutamate 5-semialdehyde. N-Acetyl-L-glutamate 5-semialdehyde + Orthophosphate + NADP+ <=> N-Acetyl-L-glutamate 5-phosphate + NADPH + H+ (R03443, EC 1.2.1.38). Catalysed by N-acetyl-gamma-glutamyl-phosphate reductase: argC (KZ686_04615), argC (KZ686_17775).
4) N-Acetyl-L-glutamate 5-semialdehyde => N-Acetylornithine. N-Acetylornithine + 2-Oxoglutarate <=> N-Acetyl-L-glutamate 5-semialdehyde + L-Glutamate (R02283, EC 2.6.1.11). Catalysed by acetylornithine/N-succinyldiaminopimelate aminotransferase: KZ686_00375.
5) N-Acetylornithine => L-Ornithine. N-Acetylornithine + H2O <=> Acetate + L-Ornithine (R00669, EC 3.5.1.16). Catalysed by acetylornithine deacetylase: argE (KZ686_10450), KZ686_18505. Alternatively: N-Acetylornithine + L-Glutamate <=> L-Ornithine + N-Acetyl-L-glutamate (R02282, EC 2.3.1.35). Catalysed by glutamate N-acetyltransferase / amino-acid N-acetyltransferase: argJ.

Leucine biosynthesis, 2-oxoisovalerate => 2-oxoisocaproate (module M00432, complete in this genome):
1) 3-Methyl-2-oxobutanoic acid + Acetyl-CoA => alpha-Isopropylmalate. alpha-Isopropylmalate + CoA <=> Acetyl-CoA + 3-Methyl-2-oxobutanoic acid + H2O (R01213, EC 2.3.3.13). Catalysed by 2-isopropylmalate synthase: KZ686_08560, leuA (KZ686_20380).
2) alpha-Isopropylmalate => (2R,3S)-3-Isopropylmalate. alpha-Isopropylmalate <=> 2-Isopropylmaleate + H2O (R03968, EC 4.2.1.33). Catalysed by 3-isopropylmalate/(R)-2-methylmalate dehydratase large subunit: leuC (KZ686_14240), leuC (KZ686_18680), KZ686_20300; 3-isopropylmalate/(R)-2-methylmalate dehydratase small subunit: leuD (KZ686_14235), leuD (KZ686_18675), KZ686_20295. Then: (2R,3S)-3-Isopropylmalate <=> 2-Isopropylmaleate + H2O (R04001, EC 4.2.1.33). Catalysed by 3-isopropylmalate/(R)-2-methylmalate dehydratase large subunit: leuC, KZ686_20300; 3-isopropylmalate/(R)-2-methylmalate dehydratase small subunit: leuD, KZ686_20295.
3) (2R,3S)-3-Isopropylmalate => 4-Methyl-2-oxopentanoate. (2R,3S)-3-Isopropylmalate + NAD+ <=> (2S)-2-Isopropyl-3-oxosuccinate + NADH + H+ (R04426, EC 1.1.1.85). Catalysed by 3-isopropylmalate dehydrogenase: leuB (KZ686_14230). Then: 4-Methyl-2-oxopentanoate + CO2 <=> (2S)-2-Isopropyl-3-oxosuccinate (R01652). Non-enzymatic.

Isoleucine biosynthesis, pyruvate => 2-oxobutanoate (module M00535, partly present):
1) Pyruvate => (R)-2-Methylmalate. Reaction R07399. No gene is listed for this step.
2) (R)-2-Methylmalate => 2-Methylmaleate. (R)-2-Methylmalate <=> 2-Methylmaleate + H2O (R03896, EC 4.2.1.35). Catalysed by 3-isopropylmalate/(R)-2-methylmalate dehydratase large subunit: leuC, KZ686_20300; 3-isopropylmalate/(R)-2-methylmalate dehydratase small subunit: leuD, KZ686_20295.
3) 2-Methylmaleate => D-erythro-3-Methylmalate. 2-Methylmaleate + H2O <=> D-erythro-3-Methylmalate (R03898, EC 4.2.1.35). Catalysed by 3-isopropylmalate/(R)-2-methylmalate dehydratase large subunit: leuC, KZ686_20300; 3-isopropylmalate/(R)-2-methylmalate dehydratase small subunit: leuD, KZ686_20295.
4) D-erythro-3-Methylmalate => 2-Oxobutanoate. 2-Oxobutanoate + CO2 + NADH + H+ <=> D-erythro-3-Methylmalate + NAD+ (R00994, EC 1.1.1.85). Catalysed by 3-isopropylmalate dehydrogenase: leuB.

Further reactions:
- L-Aspartate => 4-Phospho-L-aspartate. ATP + L-Aspartate <=> ADP + 4-Phospho-L-aspartate (R00480, EC 2.7.2.4). Catalysed by aspartate kinase: KZ686_09370.
- 4-Phospho-L-aspartate => L-Aspartate 4-semialdehyde. L-Aspartate 4-semialdehyde + Orthophosphate + NADP+ <=> 4-Phospho-L-aspartate + NADPH + H+ (R02291, EC 1.2.1.11). Catalysed by aspartate-semialdehyde dehydrogenase: asd (KZ686_14225).
- 2-Oxoglutarate <=> L-Glutamate. L-Alanine + 2-Oxoglutarate <=> Pyruvate + L-Glutamate (R00258, EC 2.6.1.2). Catalysed by alanine-synthesizing transaminase: KZ686_12685.
- 2-Oxoglutarate => Succinyl-CoA. 2-Oxoglutarate + CoA + NAD+ <=> Succinyl-CoA + CO2 + NADH + H+ (R08549, EC 1.2.1.105). Catalysed by 2-oxoglutarate dehydrogenase E1 component: KZ686_12940; dihydrolipoyl dehydrogenase: lpdA (KZ686_09755), lpdA (KZ686_12930), KZ686_21195; 2-oxoglutarate dehydrogenase E2 component (dihydrolipoamide succinyltransferase): odhB (KZ686_12935).
- 2-Oxoadipate => Glutaryl-CoA. 2-Oxoadipate + CoA + NAD+ <=> Glutaryl-CoA + CO2 + NADH + H+ (R01933, EC 1.2.1.-). Catalysed by dihydrolipoyl dehydrogenase: lpdA, KZ686_21195; 2-oxoglutarate dehydrogenase E2 component (dihydrolipoamide succinyltransferase): odhB.
- 2-Oxoadipate <=> L-2-Aminoadipate. L-2-Aminoadipate + 2-Oxoglutarate <=> 2-Oxoadipate + L-Glutamate (R01939, EC 2.6.1.39). Catalysed by 2-aminoadipate transaminase: KZ686_14375.
- Pyruvate => Acetyl-CoA. Pyruvate + CoA + NAD+ <=> Acetyl-CoA + CO2 + NADH + H+ (R00209, EC 1.2.1.104). Catalysed by pyruvate dehydrogenase E1 component: aceE (KZ686_09745); dihydrolipoyl dehydrogenase: lpdA, KZ686_21195; pyruvate dehydrogenase E2 component (dihydrolipoyllysine-residue acetyltransferase): aceF (KZ686_09750).
- 3-Methyl-2-oxobutanoic acid => 2-Methylpropanoyl-CoA. 3-Methyl-2-oxobutanoic acid + CoA + NAD+ <=> 2-Methylpropanoyl-CoA + CO2 + NADH + H+ (R01210, EC 1.2.1.25). Catalysed by dihydrolipoyl dehydrogenase: lpdA, KZ686_21195.
- 2-Oxobutanoate <=> (S)-2-Aminobutanoate. (S)-2-Aminobutanoate + 2-Oxoglutarate <=> 2-Oxobutanoate + L-Glutamate (R10991, EC 2.6.1.42). Catalysed by branched-chain amino acid aminotransferase: KZ686_15355.
- (S)-3-Methyl-2-oxopentanoic acid => (S)-2-Methylbutanoyl-CoA. (S)-3-Methyl-2-oxopentanoic acid + CoA + NAD+ <=> (S)-2-Methylbutanoyl-CoA + CO2 + NADH + H+ (R03171, EC 1.2.1.25). Catalysed by dihydrolipoyl dehydrogenase: lpdA, KZ686_21195.
- alpha-Isopropylmalate => (2R,3S)-3-Isopropylmalate. (2R,3S)-3-Isopropylmalate <=> alpha-Isopropylmalate (R10170, EC 4.2.1.33). Catalysed by 3-isopropylmalate/(R)-2-methylmalate dehydratase large subunit: leuC, KZ686_20300; 3-isopropylmalate/(R)-2-methylmalate dehydratase small subunit: leuD, KZ686_20295.
- (2R,3S)-3-Isopropylmalate => 4-Methyl-2-oxopentanoate. (2R,3S)-3-Isopropylmalate + NAD+ <=> 4-Methyl-2-oxopentanoate + CO2 + NADH + H+ (R10052, EC 1.1.1.85). Catalysed by 3-isopropylmalate dehydrogenase: leuB.
- 4-Methyl-2-oxopentanoate <=> L-Leucine. L-Leucine + 2-Oxoglutarate <=> 4-Methyl-2-oxopentanoate + L-Glutamate (R01090, EC 2.6.1.42). Catalysed by branched-chain amino acid aminotransferase: KZ686_15355.
- 4-Methyl-2-oxopentanoate => 3-Methylbutanoyl-CoA. 4-Methyl-2-oxopentanoate + CoA + NAD+ <=> 3-Methylbutanoyl-CoA + CO2 + NADH + H+ (R01651, EC 1.2.1.25). Catalysed by dihydrolipoyl dehydrogenase: lpdA, KZ686_21195.
- L-Alanine <=> Pyruvate. L-Alanine + Glyoxylate <=> Pyruvate + Glycine (R00369, EC 2.6.1.44, 2.6.1.-). Catalysed by alanine-glyoxylate transaminase / serine-glyoxylate transaminase / serine-pyruvate transaminase: KZ686_08100; 2-aminoadipate transaminase: KZ686_14375.
- 2-(2'-Methylthio)ethylmalic acid <=> 3-(2'-Methylthio)ethylmalic acid (R08620, EC 4.2.1.170). Catalysed by 3-isopropylmalate/(R)-2-methylmalate dehydratase large subunit: leuC, KZ686_20300.
- Links 2-Oxo-5-methylthiopentanoic acid and Homomethionine. 2-Oxo-5-methylthiopentanoic acid + L-Amino acid <=> Homomethionine + 2-Oxo acid (R08622, EC 2.6.1.-). Catalysed by branched-chain amino acid aminotransferase: KZ686_15355.
- 2-(3'-Methylthio)propylmalic acid <=> 3-(3'-Methylthio)propylmalic acid (R08624, EC 4.2.1.170). Catalysed by 3-isopropylmalate/(R)-2-methylmalate dehydratase large subunit: leuC, KZ686_20300.
- Links 2-Oxo-6-methylthiohexanoic acid and Dihomomethionine. 2-Oxo-6-methylthiohexanoic acid + L-Amino acid <=> Dihomomethionine + 2-Oxo acid (R08626, EC 2.6.1.-). Catalysed by branched-chain amino acid aminotransferase: KZ686_15355.
- 2-(4'-Methylthio)butylmalic acid <=> 3-(4'-Methylthio)butylmalic acid (R08628, EC 4.2.1.170). Catalysed by 3-isopropylmalate/(R)-2-methylmalate dehydratase large subunit: leuC, KZ686_20300.
- 2-(5'-Methylthio)pentylmalic acid <=> 3-(5'-Methylthio)pentylmalic acid (R08634, EC 4.2.1.170). Catalysed by 3-isopropylmalate/(R)-2-methylmalate dehydratase large subunit: leuC, KZ686_20300.
- 2-(6'-Methylthio)hexylmalic acid <=> 3-(6'-Methylthio)hexylmalic acid (R08641, EC 4.2.1.170). Catalysed by 3-isopropylmalate/(R)-2-methylmalate dehydratase large subunit: leuC, KZ686_20300.
- 2-(7'-Methylthio)heptylmalic acid <=> 3-(7'-Methylthio)heptylmalic acid (R08645, EC 4.2.1.170). Catalysed by 3-isopropylmalate/(R)-2-methylmalate dehydratase large subunit: leuC, KZ686_20300.

Modules complete in this genome:
- Valine/isoleucine biosynthesis, pyruvate => valine / 2-oxobutanoate => isoleucine (M00019)
- Ornithine biosynthesis, glutamate => ornithine (M00028)
- Citrate cycle, first carbon oxidation, oxaloacetate => 2-oxoglutarate (M00010)
- Citrate cycle, second carbon oxidation, 2-oxoglutarate => oxaloacetate (M00011)
- Leucine biosynthesis, 2-oxoisovalerate => 2-oxoisocaproate (M00432)
- Pyruvate oxidation, pyruvate => acetyl-CoA (M00307)

Related pathways:
- Citrate cycle (TCA cycle); Arginine biosynthesis; Alanine, aspartate and glutamate metabolism; Glycine, serine and threonine metabolism; Cysteine and methionine metabolism; Valine, leucine and isoleucine biosynthesis; Lysine biosynthesis; Lysine degradation; Pyruvate metabolism; Propanoate metabolism; Methane metabolism
